Organism: Homo sapiens
Category: Metabolic

Description
A triglyceride (TG, triacylglycerol, TAG, or triacylglyceride) is an ester derived from glycerol and three fatty acids. Triglycerides are the main constituents of body fat in humans and other animals, as well as vegetable fat. They are also present in the blood to enable the bidirectional transference of adipose fat and blood glucose from the liver, and are a major component of human skin oils. (Wikipedia) De novo biosynthesis of triglycerides is also known as the phosphatidic acid pathway, and it is mainly associated with the liver and adipose tissue. All membrane-localized enzymes are coloured dark green in the image. First, dihydroxyacetone phosphate (or glycerone phosphate) from glycolysis is used by the cytosolic enzyme glycerol-3-phosphate dehydrogenase [NAD(+)] to synthesize sn-glycerol 3-phosphate. Second, the mitochondrial outer membrane enzyme glycerol-3-phosphate acyltransferase esterifies an acyl-group to the sn-1 position of sn-glycerol 3-phosphate to form 1-acyl-sn-glycerol 3-phosphate (lysophosphatidic acid or LPA). The next three steps are localized to the endoplasmic reticulum membrane. The enzyme 1-acyl-sn-glycerol-3-phosphate acyltransferase converts LPA into phosphatidic acid (1,2-diacyl-sn-glycerol 3-phosphate) by esterifying an acyl-group to the sn-2 position of the glycerol backbone. Next, magnesium-dependent phosphatidate phosphatase catalyzes the conversion of phosphatidic acid into diacylglycerol. Last, the enzyme diacylglycerol O-acyltransferase synthesizes triacylglycerol from diacylglycerol and a fatty acyl-CoA.

Reactions and transport
1. NADH + Dihydroxyacetone phosphate + Hydrogen Ion => NAD + Glycerol 3-phosphate; catalysed by Glycerol-3-phosphate dehydrogenase [NAD(+)], cytoplasmic (GPD1)
2. Decanoyl-CoA + Glycerol 3-phosphate => Coenzyme A + LPA(10:0/0:0); catalysed by Glycerol-3-phosphate acyltransferase 1, mitochondrial (GPAM)
3. Palmityl-CoA + LPA(10:0/0:0) => Coenzyme A + PA(10:0/16:0); catalysed by 1-acyl-sn-glycerol-3-phosphate acyltransferase alpha (AGPAT1)
4. Water + PA(10:0/16:0) => DG(10:0/16:0/0:0) + Phosphate; catalysed by Phosphatidate phosphatase LPIN1 (LPIN1)
5. DG(10:0/16:0/0:0) + Anteisopentadecanoyl-CoA => Coenzyme A + TG(10:0/16:0/a-15:0); catalysed by Diacylglycerol O-acyltransferase 1 (DGAT1)

Linked pathways
Glycolysis via Dihydroxyacetone phosphate

Proteins
Glycerol-3-phosphate acyltransferase 1, mitochondrial (GPAM, Q9HCL2); Glycerol-3-phosphate dehydrogenase [NAD(+)], cytoplasmic (GPD1, P21695); 1-acyl-sn-glycerol-3-phosphate acyltransferase alpha (AGPAT1, Q99943); Diacylglycerol O-acyltransferase 1 (DGAT1, O75907); Phosphatidate phosphatase LPIN1 (LPIN1, Q14693)

Metabolites
Anteisopentadecanoyl-CoA; Coenzyme A; DG(10:0/16:0/0:0); Decanoyl-CoA; Dihydroxyacetone phosphate; Glycerol 3-phosphate; Hydrogen Ion; LPA(10:0/0:0); NAD; NADH; PA(10:0/16:0); Palmityl-CoA; Phosphate; TG(10:0/16:0/a-15:0); Water

References
PMID 18238778, PMID 21873652, PMID 16214399, PMID 8944226, PMID 24549054, PMID 7772607, PMID 14702039, PMID 17974005

Pathway: De Novo Triacylglycerol Biosynthesis TG(10:0/16:0/a-15:0) (SMP0031787, PW032686)